# Novobiocin biosynthesis - Agathobacter rectalis DSM 17629
KEGG pathway ert00401
Organism: Agathobacter rectalis DSM 17629 (Prokaryotes > Bacteria > Clostridia > Agathobacter)
Derived from the reference map by orthology, which does not show that the pathway is active here.
Class: Metabolism > Biosynthesis of other secondary metabolites

Reactions
* L-Tyrosine <=> 3-(4-Hydroxyphenyl)pyruvate. L-Tyrosine + 2-Oxoglutarate <=> 3-(4-Hydroxyphenyl)pyruvate + L-Glutamate (R00734, EC 2.6.1.1, 2.6.1.9). Catalysed by histidinol-phosphate aminotransferase: EUR_23380; aspartate aminotransferase: EUR_01980.
* Prephenate => 3-(4-Hydroxyphenyl)pyruvate. Prephenate + NAD+ <=> 3-(4-Hydroxyphenyl)pyruvate + CO2 + NADH + H+ (R01728, EC 1.3.1.12). Catalysed by prephenate dehydrogenase: EUR_16400.
